A KEGG organism pathway
Organism: Pseudomonas sp. Stari2 (Prokaryotes > Bacteria > other Gammaproteobacteria > Pseudomonas)
The steps and any description are KEGG's general ones. This genome's genes are matched to them by orthology.
Only part of this genome's gene assignments is listed here.

## Reaction sequence 1 (genes listed for only part of it)
1) Sulfate => Adenylyl sulfate. ATP + Sulfate <=> Diphosphate + Adenylyl sulfate (R00529, EC 2.7.7.4). Catalysed by bifunctional enzyme CysN/CysC: cysN (NH234_05430); sulfate adenylyltransferase subunit 2: cysD (NH234_05425).
2) Adenylyl sulfate => 3'-Phosphoadenylyl sulfate. ATP + Adenylyl sulfate <=> ADP + 3'-Phosphoadenylyl sulfate (R00509, EC 2.7.1.25). Catalysed by adenylylsulfate kinase: cysC (NH234_03330), cysC (NH234_10055); bifunctional enzyme CysN/CysC: cysN.
3) 3'-Phosphoadenylyl sulfate => Sulfite. Reaction R02021.
4) Sulfite => Hydrogen sulfide. Reaction R00858 or R00859.

## Further reactions
* Hydrogen sulfide => L-Cysteine. O-Acetyl-L-serine + Hydrogen sulfide <=> L-Cysteine + Acetate (R00897, EC 2.5.1.47). Catalysed by cysteine synthase: NH234_07245, cysK (NH234_08365).

The pathway described above: Sulfur cycle - Pseudomonas sp. Stari2
KEGG pathway psdt01320
Class: Pathway map

## Modules complete in this genome
* Cysteine biosynthesis, serine => cysteine (M00021)
* Assimilatory sulfate reduction, sulfate => H2S (M00176)
